Organism: Saccharomyces cerevisiae
Category: Metabolic

Description
The biosynthesis of cardiolipin (CL) begins in the endoplasmic reticulum. Glycerone phosphate interacts with an NADPH resulting in the release of NADP and glycerol 3-phosphate. Glycerol 3-phosphate reacts with glycerol-3-phosphate O-acyltransferase resulting in the release of 1-acyl-sn-glycerol 3-phosphate (lysophosphatidic acid or LysoPA). The resulting compound reacts with an acyl-CoA via lysophosphatidate acyltransferase, resulting in the release of a phosphatidic acid (PA or 1,2-diacyl-sn-glycerol 3-phosphate). Phosphatidic acid is transported to the mitochondrial outer membrane. Once in, it gets transported into the mitochondrial inner membrane. The phosphatidic acid reacts with cytidine triphosphate through a phosphatidate cytidyltransferase resulting in the release of a CDP-diacylglycerol (CDP-DG). The resulting compound reacts with a glycerol 3-phosphate through a CDP-diacylglycerol-glycerol-3-phosphate 3-phosphatidyltransferase resulting in the release of cytidine monophosphate and phosphatidylglycerophosphate (PGP). PGP reacts with phosphatidylglycerophosphatase GEP4 resulting in the release of phosphatidylglycerol (PG). PG reacts with a CDP-DG through a cardiolipin synthase resulting in the release of CL and cytidine monophosphate. Cardiolipin remodelling begins with the removal of an acyl chain to form 1-monolysocardiolipin (1-MLCL) via the lipase Cld1p. This is followed by the enzyme Taz1p transferring an acyl chain from a phospholipid (e.g. phosphatidylcholine) to reform cardiolipin.

Steps
1. Hydrogen Ion + Glycerone phosphate + NADPH => NADP + Glycerol 3-phosphate
2. (2E)-Hexadecenoyl-CoA + Glycerol 3-phosphate => Coenzyme A + 1-palmitoylglycerol 3-phosphate; catalyst: Glycerol-3-phosphate O-acyltransferase (GPT2, SCT1)
3. Palmityl-CoA + 1-palmitoylglycerol 3-phosphate => Coenzyme A + PA(15:0/15:1(11Z)); catalyst: oleoyl-CoA: lysophosphatidate acyltransferase (LOA1, ALE1, TGL4, SLC1, TGL5)
4. Transport: PA(15:0/15:1(11Z)) [Mitochondrial Outer Membrane] => PA(15:0/15:1(11Z)) [Inner Membrane]; transporter: Ups1/Mdm35p heterodimer (UPS1, MDM35)
5. Transport: PA(15:0/15:1(11Z)) [Endoplasmic Reticulum] => PA(15:0/15:1(11Z)) [Mitochondrial Outer Membrane]; transporter: ERMES COMPLEX (MMM1, MDM12, MDM10, MDM34)
6. PA(15:0/15:1(11Z)) + Cytidine triphosphate + Hydrogen Ion => CDP-DG(15:0/15:1(11Z)) + Pyrophosphate; catalyst: Phosphatidate cytidylyltransferase (CDS1, TAM41); EC 2.7.7.41
7. CDP-DG(15:0/15:1(11Z)) + Glycerol 3-phosphate => Cytidine monophosphate + Hydrogen Ion + PGP(15:0/15:1(11Z)); catalyst: CDP-diacylglycerol--glycerol-3-phosphate 3-phosphatidyltransferase (PGS1); EC 2.7.8.5
8. Water + PGP(15:0/15:1(11Z)) => PG(15:0/15:1(11Z)) + Phosphate; catalyst: Phosphatidylglycerophosphatase GEP4, mitochondrial (GEP4); EC 3.1.3.27
9. PG(15:0/15:1(11Z)) + CDP-DG(20:1(11Z)/22:1(9Z)) => Cytidine monophosphate + CL(15:0/15:1(11Z)/20:1(11Z)/22:1(9Z)) + Hydrogen Ion; catalyst: Cardiolipin synthase (CMP-forming) (CRD1); EC 2.7.8.41
10. CL(15:0/15:1(11Z)/20:1(11Z)/22:1(9Z)) => CL(15:0/15:1(11Z)/20:1(11Z)/22:1(9Z)) (the change is not specified)
11. CL(15:0/15:1(11Z)/20:1(11Z)/22:1(9Z)) => 1-MLCL(0:0/16:0/16:0/16:0); catalyst: lipase Cldp1 (CENPK1137D_3078)
12. 1-MLCL(0:0/16:0/16:0/16:0) => 2-MLCL(16:0/16:0/16:0/0:0)
13. 2-MLCL(16:0/16:0/16:0/0:0) => 2-MLCL(16:0/16:0/16:0/0:0) (the change is not specified)
14. 2-MLCL(16:0/16:0/16:0/0:0) => CL(15:0/15:1(11Z)/20:1(11Z)/22:1(9Z)); catalyst: transacylase Taz1p (CENPK1137D_1833)

Proteins
Glycerol-3-phosphate O-acyltransferase 2 (GPT2, P36148); Glycerol-3-phosphate O-acyltransferase 1 (SCT1, P32784); acyl-CoA:lyso-phospholipid acyltransferase (ALE1, Q08548); Probable 1-acyl-sn-glycerol-3-phosphate acyltransferase (SLC1, P33333); Lipase 4 (TGL4, P36165); Lysophosphatidic acid:oleoyl-CoA acyltransferase 1 (LOA1, Q06508); Lipase 5 (TGL5, Q12043); CDP-diacylglycerol--glycerol-3-phosphate 3-phosphatidyltransferase (PGS1, P25578); Phosphatidate cytidylyltransferase, mitochondrial (TAM41, P53230); Phosphatidylglycerophosphatase GEP4, mitochondrial (GEP4, P38812); Protein UPS1, mitochondrial (UPS1, Q05776); Mitochondrial distribution and morphology protein 34 (MDM34, P53083); Phosphatidate cytidylyltransferase (CDS1, P38221); Mitochondrial distribution and morphology protein 35 (MDM35, O60200); Maintenance of mitochondrial morphology protein 1 (MMM1, P41800); Mitochondrial distribution and morphology protein 10 (MDM10, P18409); Mitochondrial distribution and morphology protein 12 (MDM12, Q92328); Cardiolipin synthase (CMP-forming) (CRD1, Q07560); lipase Cldp1 (CENPK1137D_3078, N1P9W4); transacylase Taz1p (CENPK1137D_1833, N1NWI7)

Metabolites
(2E)-Hexadecenoyl-CoA; 1-MLCL(0:0/16:0/16:0/16:0); 1-palmitoylglycerol 3-phosphate; 2-MLCL(16:0/16:0/16:0/0:0); CDP-DG(15:0/15:1(11Z)); CDP-DG(20:1(11Z)/22:1(9Z)); CL(15:0/15:1(11Z)/20:1(11Z)/22:1(9Z)); Coenzyme A; Cytidine monophosphate; Cytidine triphosphate; Glycerol 3-phosphate; Glycerone phosphate; Hydrogen Ion; NADP; NADPH; PA(15:0/15:1(11Z)); PG(15:0/15:1(11Z)); PGP(15:0/15:1(11Z)); Palmityl-CoA; Phosphate; Pyrophosphate; Water

Pathway: Cardiolipin Biosynthesis CL(15:0/15:1(11Z)/20:1(11Z)/22:1(9Z)) (SMP0010749, PW011607)